Organism: Rattus norvegicus
Category: Metabolite Pathway / Metabolic
Propagated by homology from SMP0016759

## Summary
A triglyceride (TG, triacylglycerol, TAG, or triacylglyceride) is an ester derived from glycerol and three fatty acids. Triglycerides are the main constituents of body fat in humans and other animals, as well as vegetable fat. They are also present in the blood to enable the bidirectional transference of adipose fat and blood glucose from the liver, and are a major component of human skin oils (Wikipedia). De novo biosynthesis of triglycerides is also known as the phosphatidic acid pathway, and it is mainly associated with the liver and adipose tissue. All membrane-localized enzymes are coloured dark green in the image. First, dihydroxyacetone phosphate (or glycerone phosphate) from glycolysis is used by the cytosolic enzyme glycerol-3-phosphate dehydrogenase [NAD(+)] to synthesize sn-glycerol 3-phosphate. Second, the mitochondrial outer membrane enzyme glycerol-3-phosphate acyltransferase esterifies an acyl-group to the sn-1 position of sn-glycerol 3-phosphate to form 1-acyl-sn-glycerol 3-phosphate (lysophosphatidic acid or LPA). The next three steps are localized to the endoplasmic reticulum membrane. The enzyme 1-acyl-sn-glycerol-3-phosphate acyltransferase converts LPA into phosphatidic acid (1,2-diacyl-sn-glycerol 3-phosphate) by esterifying an acyl-group to the sn-2 position of the glycerol backbone. Next, magnesium-dependent phosphatidate phosphatase catalyzes the conversion of phosphatidic acid into diacylglycerol. Last, the enzyme diacylglycerol O-acyltransferase synthesizes triacylglycerol from diacylglycerol and a fatty acyl-CoA.

## Reactions
1. NADH + Dihydroxyacetone phosphate + Hydrogen Ion => NAD + Glycerol 3-phosphate; catalyst: Glycerol-3-phosphate dehydrogenase [NAD(+)], cytoplasmic (Gpd1l)
2. Tetradecanoyl-CoA + Glycerol 3-phosphate => Coenzyme A + LPA(14:0/0:0); catalyst: Glycerol-3-phosphate acyltransferase 2, mitochondrial (Gpat2)
3. Transport: LPA(14:0/0:0) [Mitochondrial Outer Membrane] => LPA(14:0/0:0) [Endoplasmic Reticulum Membrane]
4. Osbondoyl-CoA + LPA(14:0/0:0) => Coenzyme A + PA(14:0/22:5(4Z,7Z,10Z,13Z,16Z)); catalyst: 1-acylglycerol-3-phosphate O-acyltransferase 1
5. Water + PA(14:0/22:5(4Z,7Z,10Z,13Z,16Z)) => DG(14:0/22:5(4Z,7Z,10Z,13Z,16Z)/0:0) + Phosphate; catalyst: Lipin 2
6. Clupanodonoyl-CoA + DG(14:0/22:5(4Z,7Z,10Z,13Z,16Z)/0:0) => Coenzyme A + TG(14:0/22:5(4Z,7Z,10Z,13Z,16Z)/22:5(7Z,10Z,13Z,16Z,19Z)); catalyst: Diacylglycerol O-acyltransferase (Dgat1)

## Linked pathways
Glycolysis via Dihydroxyacetone phosphate

## Proteins
Glycerol-3-phosphate dehydrogenase [NAD(+)] (Gpd1l, D3ZAP9); Glycerol-3-phosphate acyltransferase 2, mitochondrial (Gpat2, D3ZI76); 1-acylglycerol-3-phosphate O-acyltransferase 1; Lipin 2; Diacylglycerol O-acyltransferase 1 (Dgat1, Q9ERM3)

## Metabolites
Clupanodonoyl-CoA; Coenzyme A; DG(14:0/22:5(4Z,7Z,10Z,13Z,16Z)/0:0); Dihydroxyacetone phosphate; Glycerol 3-phosphate; Hydrogen Ion; LPA(14:0/0:0); NAD; NADH; Osbondoyl-CoA; PA(14:0/22:5(4Z,7Z,10Z,13Z,16Z)); Phosphate; TG(14:0/22:5(4Z,7Z,10Z,13Z,16Z)/22:5(7Z,10Z,13Z,16Z,19Z)); Tetradecanoyl-CoA; Water

## References
PMID 15057822, PMID 22673903

Pathway: De Novo Triacylglycerol Biosynthesis TG(14:0/22:5(4Z,7Z,10Z,13Z,16Z)/22:5(7Z,10Z,13Z,16Z,19Z)) (SMP0088336, PW089355)